One subsystem of Latilactobacillus_curvatus_ELA204023_testmultiplegenomes (TheMEMOLab/SalmonMicrobialGenomeAtlas_SMGA), a genome-scale metabolic model of Latilactobacillus curvatus: 9 reactions and 6 genes.

reaction | equation | compartment | EC | gene rule | PMID
acyl-carrier protein synthase | apoprotein + CoA => acyl carrier protein + H+ + adenosine 3,5-bismonophosphate(4-) | cytosol | 2.7.8.7 | Latilactobacillus_curvatus_ELA204023__testmultiplegenomes.RAST.CDS.1412 | -
2 dehydropantoate 2 reductase | 2-Dehydropantoate + H+ + NADPH <=> NADP+ + (R)-Pantoate | cytosol | - | Latilactobacillus_curvatus_ELA204023__testmultiplegenomes.RAST.CDS.945 | -
Pantothenate Kinase | ATP + (R)-Pantothenate => D-4-Phosphopantothenate + ADP + H+ | cytosol | 2.7.1.33 | Latilactobacillus_curvatus_ELA204023__testmultiplegenomes.RAST.CDS.1851 | -
Phosphopantothenate-Cysteine Ligase | D-4-Phosphopantothenate + ATP + L-cysteine => N-((R)-4-Phosphopantothenoyl)-L-cysteine + AMP + H+ + Diphosphate | cytosol | 6.3.2, 6.3.2.5 | Latilactobacillus_curvatus_ELA204023__testmultiplegenomes.RAST.CDS.1494 | -
Phosphopantothenoylcysteine Decarboxylase | N-((R)-4-Phosphopantothenoyl)-L-cysteine + H+ => CO2 + Pantetheine 4-phosphate | cytosol | 4.1.1.36 | Latilactobacillus_curvatus_ELA204023__testmultiplegenomes.RAST.CDS.1494 | -
Phosphopantetheine Adenylyltransferase (Ec 2.7.7.3) | ATP + H+ + Pantetheine 4-phosphate => Dephospho-CoA + Diphosphate | cytosol | - | Latilactobacillus_curvatus_ELA204023__testmultiplegenomes.RAST.CDS.821 | -
Dephospho Coenzyme A Kinase | ATP + Dephospho-CoA => ADP + CoA + H+ | cytosol | 2.7.1.24 | Latilactobacillus_curvatus_ELA204023__testmultiplegenomes.RAST.CDS.91 | -
ATP:Pantothenate 4-Phosphotransferase | ATP + pantetheine <=> ADP + H+ + Pantetheine 4-phosphate | cytosol | - | Latilactobacillus_curvatus_ELA204023__testmultiplegenomes.RAST.CDS.1851 | -
(R)-4-Phosphopantothenate:L-Cysteine Ligase Ec:6.3.2.5 | D-4-Phosphopantothenate + CTP + L-cysteine => N-((R)-4-Phosphopantothenoyl)-L-cysteine + CMP + H+ + Diphosphate | cytosol | - | Latilactobacillus_curvatus_ELA204023__testmultiplegenomes.RAST.CDS.1494 | -

Subsystem: CoA synthesis